One subsystem of Path2Models BMID000000141730, a genome-scale metabolic model of Glaciecola nitratireducens (strain JCM 12485 / KCTC 12276 / FR1064): 20 reactions and 37 genes.
The model assigns no subsystems; reactions are grouped by the KEGG pathway of their KEGG reaction, so a group may be only a fragment of its pathway. Arrows are two-way because the pipeline did not curate directions.

reaction | equation | compartment | EC | gene rule | PMID
pyruvate:pyruvate acetaldehydetransferase (decarboxylating) | H(+) + 2 pyruvate ⇌ CO(2) + 2-acetyllactate | intracellular | 2.2.1.6, 4.1.3.18 | GNIT_2851 or GNIT_2967 or GNIT_2968 or MetaCyc_GJU2_2851_MONOMER or MetaCyc_GJU2_2967_MONOMER or MetaCyc_GJU2_2968_MONOMER | -
2,3-Dihydroxy-3-methylbutanoate:NADP+ oxidoreductase (isomerizing) | H(+) + 2-acetyllactate + NADPH ⇌ NADP(+) + 2,3-dihydroxy-3-methylbutanoate | intracellular | 1.1.1.86 | GNIT_3580 or MetaCyc_GJU2_3580_MONOMER | -
2,3-Dihydroxy-3-methylbutanoate hydro-lyase | 2,3-dihydroxy-3-methylbutanoate ⇌ H2O + 3-methyl-2-oxobutanoate | intracellular | 4.2.1.9 | GNIT_3407 or GNIT_3575 or MetaCyc_GJU2_3407_MONOMER or MetaCyc_GJU2_3575_MONOMER | -
L-Valine:2-oxoglutarate aminotransferase | 3-methyl-2-oxobutanoate + L-glutamate ⇌ L-valine zwitterion + 2-oxoglutarate | intracellular | 2.6.1.42, 2.6.1.6 | GNIT_1168 or GNIT_2619 or GNIT_1743 or GNIT_2308 or MetaCyc_GJU2_1168_MONOMER or MetaCyc_GJU2_2619_MONOMER | -
5,10-Methylenetetrahydrofolate:3-methyl-2-oxobutanoate hydroxymethyltransferase | (6R)-5,10-methylenetetrahydrofolate + H2O + 3-methyl-2-oxobutanoate ⇌ (6S)-5,6,7,8-tetrahydrofolate + 2-dehydropantoate | intracellular | 2.1.2.11 | GNIT_0519 or MetaCyc_GJU2_519_MONOMER | -
(R)-Pantoate:NADP+ 2-oxidoreductase | H(+) + NADPH + 2-dehydropantoate ⇌ NADP(+) + (R)-pantoate | intracellular | 1.1.1.169 | GNIT_0263 or GNIT_2282 or MetaCyc_GJU2_263_MONOMER or MetaCyc_GJU2_2282_MONOMER | -
(R)-Pantoate:beta-alanine ligase (AMP-forming) | H(+) + diphosphate(3-) + AMP + (R)-pantothenate ⇌ beta-alanine zwitterion + ATP + (R)-pantoate | intracellular | 6.3.2.1 | GNIT_0518 or MetaCyc_GJU2_518_MONOMER | -
L-aspartate 1-carboxy-lyase (beta-alanine-forming) | H(+) + L-aspartate(1-) ⇌ CO(2) + beta-alanine zwitterion | intracellular | 4.1.1.11, 4.1.1.15 | GNIT_2987 | -
Pantothenate amidohydrolase | H2O + (R)-pantothenate ⇌ beta-alanine zwitterion + (R)-pantoate | intracellular | 3.5.1.22 | GNIT_0518 | -
N-[(R)-4'-Phosphopantothenoyl]-L-cysteine carboxy-lyase | H(+) + N-[(R)-4-phosphonatopantothenoyl]-L-cysteinate ⇌ CO(2) + D-pantetheine 4'-phosphate | intracellular | 4.1.1.36 | GNIT_0051 or MetaCyc_GJU2_51_MONOMER | -
ATP:pantothenate 4'-phosphotransferase | H(+) + D-pantetheine 4'-phosphate + ADP ⇌ pantetheine + ATP | intracellular | 2.7.1.33, 2.7.1.34 | GNIT_0672 | -
ATP:pantetheine-4'-phosphate adenylyltransferase | H(+) + ATP + D-pantetheine 4'-phosphate ⇌ diphosphate(3-) + 3'-dephospho-CoA(2-) | intracellular | 2.7.7.3 | GNIT_0059 or MetaCyc_GJU2_59_MONOMER | -
ATP:dephospho-CoA 3'-phosphotransferase | H(+) + CoA + ADP ⇌ ATP + 3'-dephospho-CoA(2-) | intracellular | 2.7.1.24 | GNIT_2680 or MetaCyc_GJU2_2680_MONOMER | -
Dephospho-CoA nucleotidohydrolase | H2O + 3'-dephospho-CoA(2-) ⇌ 2 H(+) + AMP + D-pantetheine 4'-phosphate | intracellular | 3.6.1.9 | GNIT_0059 | -
[Acyl-carrier-protein] 4'-pantetheine-phosphohydrolase | H2O + holo-[acyl-carrier protein] ⇌ apo-[acyl-carrier protein] + D-pantetheine 4'-phosphate | intracellular | 3.1.4.14 | - | -
CoA:apo-[acyl-carrier-protein] pantetheinephosphotransferase | CoA + apo-[acyl-carrier protein] ⇌ adenosine 3',5'-bisphosphate + holo-[acyl-carrier protein] | intracellular | 2.7.8.-, 2.7.8.7 | GNIT_0722 or MetaCyc_GJU2_722_MONOMER | -
(R)-4'-Phosphopantothenate:L-cysteine ligase | H(+) + diphosphate(3-) + AMP + N-[(R)-4-phosphonatopantothenoyl]-L-cysteinate ⇌ ATP + (R)-4'-phosphopantothenate + L-cysteine zwitterion | intracellular | 6.3.2.5 | GNIT_0051 | -
(R)-4'-Phosphopantothenate:L-cysteine ligase | (R)-4'-phosphopantothenate + L-cysteine zwitterion + CTP(3-) ⇌ H(+) + diphosphate(3-) + CMP + N-[(R)-4-phosphonatopantothenoyl]-L-cysteinate | intracellular | 6.3.2.5 | GNIT_0051 or MetaCyc_GJU2_51_MONOMER | -
ATP:pantothenate 4'-phosphotransferase | H(+) + N-[(R)-4-phosphonatopantothenoyl]-L-cysteinate + ADP ⇌ ATP + N-[(R)-pantothenoyl]-L-cysteinate | intracellular | 2.7.1.33 | GNIT_0672 | -
ATP:pantothenate 4'-phosphotransferase | H(+) + (R)-4'-phosphopantothenate + ADP ⇌ ATP + (R)-pantothenate | intracellular | 2.7.1.33 | GNIT_0672 or MetaCyc_GJU2_672_MONOMER | -

Subsystem: Pantothenate and CoA biosynthesis